One subsystem of AGORA2 Escherichia coli DEC9C, a genome-scale metabolic model of Escherichia coli DEC9C, version 2.01: 3 reactions and 9 genes.

reaction | equation | compartment | EC | gene rule | PMID
Superoxide Dismutase | 2 H+ + 2 superoxide → Hydrogen peroxide + O2 | cytosol | 1.15.1.1 | BD56_RS03000 or (WP_000007283.1 or BD56_RS15100) or BD56_RS15145 or WP_001297064.1 or WP_001296937.1 | -
hydrogen peroxide reductase (thioredoxin) | Hydrogen peroxide + Reduced thioredoxin → 2 H2O + Oxidized thioredoxin | cytosol | 1.11.1.7 | BD56_RS02880 | -
Hydrogen-Peroxide:Hydrogen-Peroxide Oxidoreductase Ec:1.11.1.6 | 2 Hydrogen peroxide → 2 H2O + O2 | cytosol | 1.11.1.6 | (BD56_RS14510 or BD56_RS04340) or (BD56_RS14510 or BD56_RS04340) | -

Subsystem: ROS detoxification